Phycisphaera-mikurensis (paromita98/RECONSTRUCTION-OF-GENOME-SCALE-METABOLIC-MODEL): genome-scale metabolic model of Phycisphaera mikurensis
File Phycisphaera-mikurensis.xml in the GitHub repository paromita98/RECONSTRUCTION-OF-GENOME-SCALE-METABOLIC-MODEL.
gapseq version: 1.4.0 27684cdd; Sequence DB md5sum: 954ab58 (2024-11-06, Bacteria)

The model has 1857 reactions, 1584 metabolites and 309 genes. Metabolites by compartment: cytosol 1432, extracellular space 148, periplasm 4.

Subsystems (reactions, genes):
- Reactions with no subsystem: 265, 54
- Exchange and demand reactions: 149, 0
- palmitate biosynthesis II (type II fatty acid synthase): 96, 6
- stearate biosynthesis II (bacteria and plants): 96, 6
- PWY-8279: 87, 5
- stearate biosynthesis IV: 82, 5
- phytol degradation: 80, 3
- serotonin degradation: 79, 3
- anteiso-branched-chain fatty acid biosynthesis: 71, 7
- odd iso-branched-chain fatty acid biosynthesis: 71, 7
- even iso-branched-chain fatty acid biosynthesis: 71, 7
- sphingosine and sphingosine-1-phosphate metabolism: 63, 5
- palmitoleate biosynthesis I (from (5Z)-dodec-5-enoate): 63, 6
- fatty acid elongation -- saturated: 62, 5
- octane oxidation: 59, 3
- streptorubin B biosynthesis: 59, 6
- mycolate biosynthesis: 59, 6
- noradrenaline and adrenaline degradation: 58, 3
- 8-amino-7-oxononanoate biosynthesis I: 58, 6
- fatty acid alpha-oxidation II: 57, 3
- ceramide degradation by alpha-oxidation: 57, 3
- (5Z)-dodecenoate biosynthesis I: 57, 5
- gondoate biosynthesis (anaerobic): 57, 5
- oleate biosynthesis IV (anaerobic): 57, 5
- (5Z)-dodecenoate biosynthesis II: 57, 5
- ceramide and sphingolipid recycling and degradation (yeast): 56, 3
- tetradecanoate biosynthesis (mitochondria): 54, 5
- cis-vaccenate biosynthesis: 52, 6
- pyrimidine deoxyribonucleotides de novo biosynthesis I: 50, 4
- suberin monomers biosynthesis: 49, 1
- pyrimidine deoxyribonucleotides de novo biosynthesis III: 48, 3
- octanoyl-[acyl-carrier protein] biosynthesis (mitochondria, yeast): 48, 4
- cutin biosynthesis: 47, 0
- stearate biosynthesis I (animals and fungi): 47, 0
- sporopollenin precursors biosynthesis: 47, 0
- heterolactic fermentation: 45, 7
- pyrimidine deoxyribonucleotides biosynthesis from CTP: 44, 4
- MUC-GLYCAN DEG: 44, 2
- glycolysis I (from glucose 6-phosphate): 43, 9
- ethanol degradation II: 43, 4
- glycolysis III (from glucose): 42, 8
- dopamine degradation: 42, 3
- aromatic biogenic amine degradation (bacteria): 42, 3
- stearate biosynthesis III (fungi): 42, 6
- putrescine degradation III: 41, 3
- L-tryptophan degradation X (mammalian, via tryptamine): 41, 3
- 8-amino-7-oxononanoate biosynthesis IV: 40, 3
- palmitate biosynthesis I (type I fatty acid synthase): 40, 7
- glycolysis II (from fructose 6-phosphate): 39, 8
- oleate biosynthesis I (plants): 39, 1
- UTP and CTP dephosphorylation I: 38, 3
- salidroside biosynthesis: 37, 0
- pyruvate fermentation to isobutanol (engineered): 36, 4
- pyrimidine deoxyribonucleotides de novo biosynthesis IV: 36, 4
- glycolysis IV (plant cytosol): 36, 8
- stachyose degradation: 36, 4
- BIFIDOSHUNT2: 35, 6
- fatty acid biosynthesis initiation (type I): 35, 8
- phenylethanol biosynthesis: 35, 0
- long chain fatty acid ester synthesis (engineered): 34, 2
- Bifidobacterium shunt: 34, 6
- formaldehyde assimilation II (assimilatory RuMP Cycle): 34, 1
- 6-gingerol analog biosynthesis (engineered): 34, 1
- pyrimidine deoxyribonucleotides de novo biosynthesis II: 33, 2
- mitochondrial NADPH production (yeast): 33, 4
- oleate beta-oxidation: 33, 0
- long-chain fatty acid activation: 33, 0
- capsaicin biosynthesis: 33, 0
- wax esters biosynthesis II: 33, 0
- gamma-linolenate biosynthesis II (animals): 33, 0
- linoleate biosynthesis II (animals): 33, 0
- phosphatidylcholine acyl editing: 33, 0
- alkane biosynthesis II: 33, 0
- icosapentaenoate biosynthesis II (6-desaturase, mammals): 33, 0
- fatty acid salvage: 33, 0
- icosapentaenoate biosynthesis III (8-desaturase, mammals): 33, 0
- dZTP biosynthesis: 31, 0
- adenosine nucleotides degradation I: 31, 1
- ethanol degradation IV: 30, 4
- tunicamycin biosynthesis: 30, 0
- inosine 5'-phosphate degradation: 30, 1
- guanosine nucleotides degradation II: 30, 0
- guanosine nucleotides degradation I: 30, 0
- melibiose degradation: 30, 1
- guanosine nucleotides degradation III: 29, 0
- histamine degradation: 29, 3
- TCA cycle I (prokaryotic): 29, 8
- L-phenylalanine degradation IV (mammalian, via side chain): 29, 3
- adenosine nucleotides degradation II: 28, 0
- 1,3-propanediol biosynthesis (engineered): 28, 3
- L-arabinose degradation II: 28, 0
- TCA cycle IV (2-oxoglutarate decarboxylase): 27, 8
- partial TCA cycle (obligate autotrophs): 27, 6
- TCA cycle VII (acetate-producers): 27, 5
- TCA cycle VI (Helicobacter): 27, 5
- D-arabinose degradation V: 27, 1
- ethanol degradation III: 26, 4
- methylaspartate cycle: 26, 8
- TCA cycle V (2-oxoglutarate synthase): 26, 8
- methylglyoxal degradation III: 26, 0
- D-galactose degradation IV: 26, 0
- detoxification of reactive carbonyls in chloroplasts: 26, 0
- pyridine nucleotide cycling (plants): 25, 2
- Rubisco shunt: 25, 3
- reductive TCA cycle I: 25, 8
- L-tryptophan degradation V (side chain pathway): 25, 3
- 3-methylbutanol biosynthesis (engineered): 25, 3
- PWY-8427: 25, 1
- petroselinate biosynthesis: 25, 5
- hypotaurine degradation: 24, 3
- L-phenylalanine degradation III: 24, 1
- formaldehyde assimilation III (dihydroxyacetone cycle): 24, 5
- gluconeogenesis I: 23, 11
- PWY-8404: 23, 7
- fatty acid alpha-oxidation I (plants): 23, 3
- alkane oxidation: 23, 3
- limonene degradation IV (anaerobic): 23, 3
- TCA cycle III (animals): 23, 7
- butanol and isobutanol biosynthesis (engineered): 22, 3
- Entner-Doudoroff pathway III (semi-phosphorylative): 22, 6
- L-tyrosine degradation III: 22, 1
- Calvin-Benson-Bassham cycle: 22, 4
- L-isoleucine biosynthesis I (from threonine): 21, 4
- L-isoleucine biosynthesis III: 21, 4
- L-valine biosynthesis: 21, 4
- glycolysis V (Pyrococcus): 21, 6
- 2-oxoisovalerate decarboxylation to isobutanoyl-CoA: 21, 8
- FOLATE-SYN-GS1: 21, 1
- TYR-DEG-4HPAC: 21, 2
- L-valine degradation II: 21, 0
- L-leucine degradation III: 21, 0
- L-isoleucine degradation II: 21, 0
- thyroid hormone metabolism II (via conjugation and/or degradation): 21, 0
- melatonin degradation I: 21, 0
- L-methionine biosynthesis I: 20, 3
- homocysteine and cysteine interconversion: 20, 1
- bacterial bioluminescence: 20, 1
- saponin biosynthesis II: 20, 0
- heme degradation I: 20, 0
- nicotine degradation IV: 20, 0
- nicotine degradation V: 20, 0
- tRNA charging: 20, 18
- NAD/NADP-NADH/NADPH cytosolic interconversion (yeast): 19, 3
- guanosine ribonucleotides de novo biosynthesis: 19, 2
- guanine and guanosine salvage II: 19, 0
- L-glutamine biosynthesis III: 19, 5
- TCA cycle II (plants and fungi): 19, 7
- gluconeogenesis III: 19, 9
- pentose phosphate pathway (non-oxidative branch) II: 19, 2
- L-methionine biosynthesis II (plants): 19, 2
- phenylethylamine degradation I: 19, 1
- L-isoleucine biosynthesis IV: 18, 5
- L-methionine degradation III: 18, 2
- pyruvate fermentation to ethanol II: 18, 2
- adenine and adenosine salvage III: 18, 0
- guanine and guanosine salvage: 18, 0
- anaerobic energy metabolism (invertebrates, cytosol): 18, 3
- reductive TCA cycle II: 18, 7
- L-tryptophan degradation VI (via tryptamine): 18, 0
- melatonin degradation II: 18, 0
- cellulose degradation II (fungi): 17, 2
- NAD salvage pathway III (to nicotinamide riboside): 17, 0
- UTP and CTP de novo biosynthesis: 17, 2
- adenosine deoxyribonucleotides de novo biosynthesis II: 17, 1
- guanosine deoxyribonucleotides de novo biosynthesis II: 17, 1
- guanosine deoxyribonucleotides de novo biosynthesis I: 17, 1
- adenosine deoxyribonucleotides de novo biosynthesis: 17, 1
- Entner-Doudoroff pathway II (non-phosphorylative): 17, 3
- TCA cycle VIII (Chlamydia): 17, 7
- ethanol degradation I: 17, 0
- acetylene degradation: 17, 0
- ethanolamine utilization: 17, 0
- pyruvate fermentation to ethanol I: 17, 0
- acetaldehyde biosynthesis I: 17, 0
- pyruvate fermentation to ethanol III: 17, 0
- (S)-propane-1,2-diol degradation: 17, 0
- L-isoleucine biosynthesis II: 16, 5
- folate transformations II: 16, 4
- alpha-tomatine degradation: 15, 1
- linamarin degradation: 15, 1
- coumarin biosynthesis (via 2-coumarate): 15, 1
- lotaustralin degradation: 15, 1
- linustatin bioactivation: 15, 1
- neolinustatin bioactivation: 15, 1
- firefly bioluminescence: 15, 1
- pyrimidine deoxyribonucleotides dephosphorylation: 15, 0
- pyrimidine deoxyribonucleotide phosphorylation: 15, 0
- purine deoxyribonucleosides salvage: 15, 0
- adenine and adenosine salvage I: 15, 0
- sucrose biosynthesis II: 15, 2
- seleno-amino acid biosynthesis (plants): 15, 3
- N10-formyl-tetrahydrofolate biosynthesis: 15, 4
- oleate biosynthesis II (animals and fungi): 15, 1
- EXC-STARCH-N27: 14, 7
- C4 photosynthetic carbon assimilation cycle, NAD-ME type: 14, 6
- C4 photosynthetic carbon assimilation cycle, PEPCK type: 14, 6
- CMP phosphorylation: 14, 1
- PEPTIDOGLYCANSYN-PWY2: 14, 4
- L-lysine biosynthesis IV: 14, 2
- glycogen degradation II: 14, 2
- 4-hydroxybenzoate biosynthesis I (eukaryotes): 14, 2
- pentose phosphate pathway (non-oxidative branch): 14, 0
- xyloglucan degradation II (exoglucanase): 14, 1
- ppGpp biosynthesis: 13, 0
- 2-oxoglutarate decarboxylation to succinyl-CoA: 13, 7
- pyridoxal 5'-phosphate biosynthesis I: 13, 4
- glucose and glucose-1-phosphate degradation: 13, 1
- UDP-N-acetyl-D-galactosamine biosynthesis II: 13, 4
- L-phenylalanine degradation VI (Stickland reaction): 13, 2
- tropane alkaloids biosynthesis: 13, 3
- purine ribonucleosides degradation: 13, 1
- LNT-DEGRADATION: 13, 6
- methylerythritol phosphate pathway I: 13, 4
- methylerythritol phosphate pathway II: 13, 4
- xanthine and xanthosine salvage: 13, 0
- glycerol-3-phosphate to fumarate electron transfer: 13, 2
- UTP and CTP dephosphorylation II: 12, 3
- L-lysine biosynthesis V: 12, 1
- UDP-N-acetyl-D-glucosamine biosynthesis II: 12, 2
- L-tyrosine degradation V (Stickland reaction): 12, 2
- PWY-8017-2: 12, 2
- salinosporamide A biosynthesis: 12, 0
- fatty acid biosynthesis initiation I: 12, 6
- pyruvate decarboxylation to acetyl CoA: 11, 8
- NAD phosphorylation and dephosphorylation: 11, 0
- CARBOX-HYDROX-BUT-CYC: 11, 7
- L-citrulline biosynthesis: 11, 3
- coenzyme B biosynthesis: 11, 1
- D-galactose degradation I (Leloir pathway): 11, 4
- incomplete reductive TCA cycle: 11, 6
- UMP biosynthesis II: 11, 2
- sucrose degradation V (sucrose alpha-glucosidase): 11, 3
- uracil degradation I (reductive): 11, 3
- thymine degradation: 11, 3
- pentose phosphate pathway (partial): 11, 0
- L-histidine biosynthesis: 11, 4
- arsenic detoxification (mammals): 11, 0
- nucleoside and nucleotide degradation (archaea): 11, 0
- adenine and adenosine salvage V: 11, 0
- fluoroacetate and fluorothreonine biosynthesis: 11, 0
- purine deoxyribonucleosides degradation II: 11, 0
- purine deoxyribonucleosides degradation I: 11, 0
- PWY-8440: 11, 0
- flavin biosynthesis I (bacteria and plants): 10, 1
- aerobic respiration I (cytochrome c): 10, 6
- NAD(P)/NADPH interconversion: 10, 1
- SO4ASSIM-PWY2: 10, 4
- adenine salvage: 10, 1
- glycine biosynthesis II: 10, 7
- glycine cleavage: 10, 7
- L-arginine biosynthesis III (via N-acetyl-L-citrulline): 10, 7
- UDP-N-acetylmuramoyl-pentapeptide biosynthesis II (lysine-containing): 10, 2
- UDP-N-acetylmuramoyl-pentapeptide biosynthesis I (meso-diaminopimelate containing): 10, 3
- L-arginine degradation X (arginine monooxygenase pathway): 10, 1
- indole-3-acetate biosynthesis II: 10, 1
- formaldehyde assimilation I (serine pathway): 10, 7
- tetrahydrofolate biosynthesis: 10, 1
- dTMP de novo biosynthesis (mitochondrial): 10, 2
- dTDP-L-rhamnose biosynthesis: 10, 3
- L-leucine biosynthesis: 10, 3
- caffeine degradation III (bacteria, via demethylation): 10, 2
- theophylline degradation: 10, 2
- bile acids 3-O-epimerization: 10, 0
- vitamin K-epoxide cycle: 10, 0
- MQL6-NADH-OXIDO: 10, 0
- flavin biosynthesis III (fungi): 9, 1
- NAD de novo biosynthesis I (from aspartate): 9, 2
- L-proline biosynthesis I: 9, 2
- L-glutamate degradation V (via hydroxyglutarate): 9, 1
- L-glutamate degradation XI (reductive Stickland reaction): 9, 1
- L-arginine biosynthesis II (acetyl cycle): 9, 7
- glycogen degradation I: 9, 2
- sucrose degradation III (sucrose invertase): 9, 2
- glyoxylate cycle: 9, 2
- pyruvate fermentation to propanoate I: 9, 5
- (S)-lactate fermentation to propanoate, acetate and hydrogen: 9, 6
- PWY-8187: 9, 0
- L-tryptophan degradation IV (via indole-3-lactate): 9, 2
- sucrose degradation II (sucrose synthase): 9, 2
- sucrose degradation IV (sucrose phosphorylase): 9, 2
- starch biosynthesis: 9, 2
- L-valine degradation I: 9, 3
- folate transformations I: 9, 3
- D-galacturonate degradation I: 9, 3
- di-trans,poly-cis-undecaprenyl phosphate biosynthesis: 9, 0
- PWY66-429: 9, 4
- aerobic respiration III (alternative oxidase pathway): 9, 3
- pyruvate fermentation to (R)-acetoin I: 8, 2
- pyruvate fermentation to (S)-acetoin: 8, 2
- aerobic respiration II (cytochrome c) (yeast): 8, 6
- NAD salvage pathway I (PNC VI cycle): 8, 1
- L-Ndelta-acetylornithine biosynthesis: 8, 3
- L-arginine degradation I (arginase pathway): 8, 1
- L-proline degradation I: 8, 1
- trehalose degradation V: 8, 1
- GDP-glucose biosynthesis: 8, 1
- indole-3-acetate biosynthesis III (bacteria): 8, 0
- indole-3-acetate biosynthesis IV (bacteria): 8, 0
- acrylonitrile degradation I: 8, 0
- L-aspartate degradation II: 8, 2
- PWY-8086-GS: 8, 6
- L-glutamate degradation II: 8, 2
- L-lysine biosynthesis VI: 8, 3
- glutathione-mediated detoxification I: 8, 1
- glutathione-mediated detoxification II: 8, 1
- felinine and 3-methyl-3-sulfanylbutan-1-ol biosynthesis: 8, 1
- UMP biosynthesis I: 8, 2
- UMP biosynthesis III: 8, 2
- UDP-N-acetylmuramoyl-pentapeptide biosynthesis III (meso-diaminopimelate containing): 8, 3
- L-arginine degradation VI (arginase 2 pathway): 8, 0
- L-proline biosynthesis III: 8, 0
- TRPSYN-PWY2: 8, 4
- GDP-mannose biosynthesis: 8, 2
- formaldehyde oxidation I: 8, 2
- glycerol-3-phosphate shuttle: 8, 1
- glycerol degradation I: 8, 1
- purine nucleobases degradation II (anaerobic): 8, 2
- PWY-8448: 8, 0
- gallate degradation III (anaerobic): 8, 0
- PHLOROGLUCINOL-DEG-PWY: 8, 0
- 1,3-dimethylbenzene degradation to 3-methylbenzoate: 8, 1
- 1,4-dimethylbenzene degradation to 4-methylbenzoate: 8, 1
- 3-chlorotoluene degradation II: 8, 1
- salicin biosynthesis: 8, 1
- toluene degradation to benzoate: 8, 1
- beta-D-glucuronide and D-glucuronate degradation: 8, 1
- iso-bile acids biosynthesis I: 8, 0
- ISOBILE-BIOSYN: 8, 0
- pyruvate fermentation to (R)-acetoin II: 7, 2
- flavin biosynthesis II (archaea): 7, 1
- succinate to chytochrome c oxidase via cytochrome c6: 7, 5
- succinate to cytochrome c oxidase via plastocyanin: 7, 5
- NAD salvage pathway II (PNC IV cycle): 7, 1
- L-rhamnose degradation II: 7, 1
- 4-aminobutanoate degradation V: 7, 1
- ethylene biosynthesis II (microbes): 7, 1
- D-xylose degradation I: 7, 2
- L-aspartate degradation I: 7, 1
- L-aspartate biosynthesis: 7, 1
- sulfolactate degradation III: 7, 1
- (R)-cysteate degradation: 7, 1
- coenzyme M biosynthesis II: 7, 1
- 2-methylcitrate cycle I: 7, 2
- 2-methylcitrate cycle II: 7, 2
- UDP-N-acetyl-D-glucosamine biosynthesis I: 7, 2
- L-lysine biosynthesis I: 7, 2
- L-lysine biosynthesis II: 7, 2
- THRBIOSYN-GS: 7, 2
- PWY1ZNC-1: 7, 3
- L-tryptophan biosynthesis: 7, 4
- rosmarinic acid biosynthesis I: 7, 3
- sucrose biosynthesis III: 7, 1
- glucosinolate biosynthesis from homomethionine: 7, 1
- glucosinolate biosynthesis from phenylalanine: 7, 1
- glucosinolate biosynthesis from tryptophan: 7, 1
- glucosinolate biosynthesis from tyrosine: 7, 1
- S-(6-hydroxy-4-methylhexan-4-yl)-L-cysteinylglycine degradation: 7, 1
- glucosinolate biosynthesis from dihomomethionine: 7, 1
- glucosinolate biosynthesis from trihomomethionine: 7, 1
- glucosinolate biosynthesis from tetrahomomethionine: 7, 1
- glucosinolate biosynthesis from pentahomomethionine: 7, 1
- glucosinolate biosynthesis from hexahomomethionine: 7, 1
- glucosylglycerol biosynthesis: 7, 2
- folate polyglutamylation: 7, 2
- L-leucine degradation I: 7, 2
- beta-alanine biosynthesis I: 7, 2
- L-threonine degradation III (to methylglyoxal): 7, 0
- L-arabinose degradation I: 7, 2
- 1,4-dichlorobenzene degradation: 7, 1
- glycerol-3-phosphate to cytochrome bo oxidase electron transfer: 7, 0
- nitrate reduction IX (dissimilatory): 7, 0
- nitrate reduction X (dissimilatory, periplasmic): 7, 0
- glycerol-3-phosphate to hydrogen peroxide electron transport: 7, 0
- glycerophosphodiester degradation: 7, 0
- tetrapyrrole biosynthesis I (from glutamate): 6, 4
- NAD phosphorylation and transhydrogenation: 6, 0
- PWY-8148: 6, 0
- NAD salvage pathway V (PNC V cycle): 6, 1
- NAD de novo biosynthesis IV (anaerobic): 6, 1
- NAD de novo biosynthesis III: 6, 1
- adenine and adenosine salvage II: 6, 0
- L-isoleucine biosynthesis V: 6, 1
- reductive glycine pathway of autotrophic CO2 fixation: 6, 2
- D-galactose detoxification: 6, 3
- 6-hydroxymethyl-dihydropterin diphosphate biosynthesis I: 6, 0
- drosopterin and aurodrosopterin biosynthesis: 6, 0
- L-lysine biosynthesis III: 6, 2
- L-cysteine biosynthesis I: 6, 2
- L-ascorbate biosynthesis I (L-galactose pathway): 6, 1
- L-phenylalanine degradation II (anaerobic): 6, 2
- L-phenylalanine biosynthesis I: 6, 1
- L-phenylalanine biosynthesis III (cytosolic, plants): 6, 1
- L-lysine degradation XI (mammalian): 6, 1
- UDP-N-acetyl-D-galactosamine biosynthesis III: 6, 2
- 1,5-anhydrofructose degradation: 6, 1
- L-cysteine biosynthesis III (from L-homocysteine): 6, 1
- pentose phosphate pathway (oxidative branch) I: 6, 2
- L-lysine degradation I: 6, 1
- L-lysine degradation X: 6, 1
- 4-deoxy-L-threo-hex-4-enopyranuronate degradation: 6, 3
- 3,6-anhydro-alpha-L-galactopyranose degradation: 6, 3
- L-isoleucine degradation I: 6, 1
- lactose degradation III: 6, 2
- mandelate degradation I: 6, 1
- benzoate biosynthesis II (CoA-independent, non-beta-oxidative): 6, 1
- D-phenylglycine degradation: 6, 1
- sorbitol biosynthesis II: 6, 0
- chorismate biosynthesis from 3-dehydroquinate: 6, 2
- inulin degradation: 6, 1
- 2,5-xylenol and 3,5-xylenol degradation: 6, 2
- lipid IVA biosynthesis: 6, 1
- lipid IVA biosynthesis (Vibrio cholerae serogroup O1 El Tor): 6, 1
- lipid IVA biosynthesis (P. putida): 6, 1
- lipid IVA biosynthesis (P. gingivalis): 6, 1
- lipid IVA biosynthesis (generic): 6, 1
- lipid IVA biosynthesis (H. pylori): 6, 1
- acyl-[acyl-carrier protein] thioesterase pathway: 6, 1
- palmitoleate biosynthesis II (plants and bacteria): 6, 1
- mycobacterial sulfolipid biosynthesis: 6, 1
- succinate to cytochrome bo oxidase electron transfer: 6, 2
- NADH to fumarate electron transfer: 6, 2
- succinate to cytochrome bd oxidase electron transfer: 6, 2
- hydrogen to fumarate electron transfer: 6, 2
- succinate to plastoquinol oxidase: 6, 2
- phosphate acquisition: 5, 0
- adenosine ribonucleotides de novo biosynthesis: 5, 1
- C4 photosynthetic carbon assimilation cycle, NADP-ME type: 5, 4
- 3-hydroxypropanoate cycle: 5, 4
- glyoxylate assimilation: 5, 4
- 3-hydroxypropanoate/4-hydroxybutanate cycle: 5, 4
- NAD biosynthesis from 2-amino-3-carboxymuconate semialdehyde: 5, 0
- chitin degradation to ethanol: 5, 2
- L-ornithine biosynthesis II: 5, 2
- ammonia assimilation cycle III: 5, 1
- L-asparagine biosynthesis III (tRNA-dependent): 5, 3
- L-ornithine biosynthesis I: 5, 3
- pyridoxal 5'-phosphate salvage I: 5, 0
- pyridoxal 5'-phosphate salvage II (plants): 5, 0
- 4-amino-2-methyl-5-diphosphomethylpyrimidine biosynthesis II: 5, 0
- nicotine biosynthesis: 5, 2
- L-arginine degradation II (AST pathway): 5, 2
- tetrahydromonapterin biosynthesis: 5, 0
- erythro-tetrahydrobiopterin biosynthesis I: 5, 0
- preQ0 biosynthesis: 5, 0
- threo-tetrahydrobiopterin biosynthesis: 5, 0
- 6-hydroxymethyl-dihydropterin diphosphate biosynthesis IV (Plasmodium): 5, 0
- toxoflavin biosynthesis: 5, 1
- assimilatory sulfate reduction III: 5, 3
- L-arginine biosynthesis IV (archaebacteria): 5, 4
- ARGSYN-SUCC-PWY: 5, 4
- luteolin triglucuronide degradation: 5, 0
- L-phenylalanine biosynthesis II: 5, 1
- beta-alanine degradation II: 5, 0
- starch degradation I: 5, 2
- putrescine degradation I: 5, 1
- beta-alanine biosynthesis II: 5, 1
- LWP-GS: 5, 2
- glycogen biosynthesis I (from ADP-D-Glucose): 5, 1
- streptomycin biosynthesis: 5, 1
- starch degradation III: 5, 1
- starch degradation V: 5, 1
- UDP-alpha-D-glucose biosynthesis I: 5, 1
- glycogen biosynthesis III (from alpha-maltose 1-phosphate): 5, 1
- CDP-6-deoxy-D-gulose biosynthesis: 5, 1
- diethylphosphate degradation: 5, 0
- Entner-Doudoroff shunt: 5, 1
- D-fructuronate degradation: 5, 2
- 5-aminoimidazole ribonucleotide biosynthesis I: 5, 4
- N-methyl-Δ1-pyrrolinium cation biosynthesis: 5, 0
- succinate fermentation to butanoate: 5, 0
- 4-nitrotoluene degradation I: 5, 2
- p-cymene degradation to p-cumate: 5, 2
- (-)-dehydrodiconiferyl alcohol degradation: 5, 2
- glucose degradation (oxidative): 5, 0
- L-ascorbate biosynthesis IV (animals, D-glucuronate pathway): 5, 0
- L-ascorbate biosynthesis VI (engineered pathway): 5, 0
- PWY-8142: 5, 0
- L-idonate degradation: 5, 0
- m-cresol degradation: 5, 1
- L-rhamnose degradation III: 5, 0
- lipid IVA biosynthesis (2,3-diamino-2,3-dideoxy-D-glucopyranose-containing): 5, 0
- ADP-L-glycero-beta-D-manno-heptose biosynthesis: 5, 1
- superoxide radicals degradation: 4, 2
- PWY2: 4, 0
- Fe(II) oxidation: 4, 4
- PWY1: 4, 4
- poly(ribitol phosphate) wall teichoic acid biosynthesis I (B. subtilis): 4, 3
- poly(ribitol phosphate) wall teichoic acid biosynthesis II (S. aureus): 4, 3
- poly(3-O-beta-D-glucopyranosyl-N-acetylgalactosamine 1-phosphate) wall teichoic acid biosynthesis: 4, 3
- poly(glycerol phosphate) wall teichoic acid biosynthesis: 4, 3
- reductive acetyl coenzyme A pathway I (homoacetogenic bacteria): 4, 2
- urea cycle: 4, 3
- S-adenosyl-L-methionine cycle II: 4, 2
- S-adenosyl-L-methionine salvage I: 4, 2
- PWY-6151-GS: 4, 2
- (aminomethyl)phosphonate degradation: 4, 0
- glyphosate degradation III: 4, 0
- L-carnitine degradation III: 4, 2
- protocatechuate degradation I (meta-cleavage pathway): 4, 2
- lupulone and humulone biosynthesis: 4, 2
- colupulone and cohumulone biosynthesis: 4, 2
- adlupulone and adhumulone biosynthesis: 4, 2
- ammonia assimilation cycle II: 4, 2
- L-aspartate degradation II (aerobic): 4, 2
- L-aspartate degradation III (anaerobic): 4, 2
- peptidoglycan recycling I: 4, 1
- itaconate degradation: 4, 2
- L-lysine degradation VI: 4, 1
- oxalate degradation III: 4, 1
- L-homoserine biosynthesis: 4, 1
- sulfate activation for sulfonation: 4, 2
- assimilatory sulfate reduction II: 4, 2
- L-cysteine biosynthesis VII (from S-sulfo-L-cysteine): 4, 0
- seleno-amino acid detoxification and volatilization I: 4, 1
- seleno-amino acid detoxification and volatilization III: 4, 1
- L-methionine degradation II: 4, 1
- dimethyl sulfide biosynthesis from methionine: 4, 1
- (S)-reticuline biosynthesis I: 4, 1
- L-tyrosine biosynthesis I: 4, 1
- beta-alanine degradation I: 4, 1
- L-tyrosine biosynthesis III: 4, 1
- L-tyrosine biosynthesis II: 4, 1
- D-sorbitol biosynthesis I: 4, 1
- hydrogen sulfide biosynthesis II (mammalian): 4, 1
- GDP-L-fucose biosynthesis I (from GDP-D-mannose): 4, 1
- L-cysteine biosynthesis IX (Trichomonas vaginalis): 4, 3
- putrescine degradation IV: 4, 1
- purine nucleobases degradation I (anaerobic): 4, 1
- photorespiration II: 4, 2
- anthranilate degradation II (aerobic): 4, 0
- 4-hydroxy-2(1H)-quinolone biosynthesis: 4, 1
- sedoheptulose bisphosphate bypass: 4, 1
- 5-aminoimidazole ribonucleotide biosynthesis II: 4, 4
- L-alanine biosynthesis I: 4, 0
- all-trans-farnesol biosynthesis: 4, 0
- bisabolene biosynthesis (engineered): 4, 0
- rosmarinic acid biosynthesis II: 4, 1
- pectin degradation II: 4, 1
- CMP-3-deoxy-D-manno-octulosonate biosynthesis: 4, 0
- tetrahydrofolate biosynthesis II: 4, 1
- L-rhamnose degradation I: 4, 2
- L-lysine degradation V: 4, 1
- L-lysine degradation II (L-pipecolate pathway): 4, 1
- L-arginine degradation IX (arginine:pyruvate transaminase pathway): 4, 0
- 4-nitrophenol degradation I: 4, 1
- 4-hydroxyacetophenone degradation: 4, 1
- FUCDEGRA-NP: 4, 0
- bile acid 7alpha-dehydroxylation: 4, 0
- bile acid 7beta-dehydroxylation: 4, 0
- BAI-PWY: 4, 0
- complex N-linked glycan biosynthesis (plants): 4, 0
- thiazole component of thiamine diphosphate biosynthesis II: 4, 4
- thiazole component of thiamine diphosphate biosynthesis I: 4, 4
- THIAZOLE-SYN-GS1: 4, 4
- 1,3-dichlorobenzene degradation: 4, 0
- chlorobenzene degradation: 4, 0
- 1,2-dichlorobenzene degradation: 4, 0
- 1,2,4-trichlorobenzene degradation: 4, 0
- 1,2,4,5-tetrachlorobenzene degradation: 4, 0
- 3-chlorotoluene degradation I: 4, 0
- 2,4-dichlorotoluene degradation: 4, 0
- 2,5-dichlorotoluene degradation: 4, 0
- 3,4-dichlorotoluene degradation: 4, 0
- hypusine biosynthesis: 4, 1
- iso-bile acids biosynthesis II: 4, 0
- brassinolide biosynthesis II: 4, 0
- brassinolide biosynthesis I: 4, 0
- starch degradation II: 4, 1
- methanol oxidation to formaldehyde IV: 3, 0
- pyruvate fermentation to acetate VIII: 3, 3
- tetrapyrrole biosynthesis II (from glycine): 3, 2
- ATP biosynthesis: 3, 2
- molybdenum cofactor biosynthesis: 3, 3
- arsenate detoxification I: 3, 9
- ethylene biosynthesis III (microbes): 3, 2
- polyphosphate metabolism: 3, 1
- methylglyoxal degradation VI: 3, 1
- methylgallate degradation: 3, 1
- tetracenomycin C biosynthesis: 3, 2